One subsystem of Path2Models BMID000000141510, a genome-scale metabolic model of Yersinia pestis (strain Pestoides F): 2 reactions and 3 genes.
The model assigns no subsystems; reactions are grouped by the KEGG pathway of their KEGG reaction, so a group may be only a fragment of its pathway. Arrows are two-way because the pipeline did not curate directions.

1. D-alanine:D-alanine ligase (ADP-forming), EC 6.3.2.4
   H(+) + D-alanyl-D-alanine + ADP + phosphate <-> 2 D-alanine zwitterion + ATP  (intracellular)
   Genes: YPDSF_3085
   KEGG R01150

2. alanine racemase, EC 5.1.1.1
   D-alanine zwitterion <-> L-alanine zwitterion  (intracellular)
   Genes: YPDSF_1761 or YPDSF_3651
   KEGG R00401

Subsystem: D-Alanine metabolism